AGORA2 Escherichia coli DEC1A: Unassigned
Organism: Escherichia coli DEC1A
5 reactions and 8 genes.

reaction | equation | compartment | EC | gene rule | PMID
Propanoate:CoA ligase (AMP-forming) irreversible | ATP + proton + Propionate => Propinol adenylate + Diphosphate | cytosol | - | WP_000078221.1 or BE46_RS00840 | -
Propinol Adenylate:Coa Ligase (AMP-Forming) Ec:6.2.1.17 Ec:6.2.1.1 | Propinol adenylate + Coenzyme A <=> AMP + proton + Propanoyl-CoA | cytosol | 6.2.1.17 | WP_000078221.1 or BE46_RS00840 | -
ATP:(R)-Glycerate 3-Phosphotransferase Ec:2.7.1.31 | ATP + D-glycerate => 3-Phospho-D-glycerate + ADP + proton | cytosol | 2.7.1.31 | (WP_001339221.1 or BE46_RS20325) or (BE46_RS15205 or WP_001386266.1 or BE46_RS10840) | -
Isocitrate:NADP+ Oxidoreductase (Decarboxylating) Ec:1.1.1.42 | Isocitrate + Nicotinamide adenine dinucleotide phosphate <=> oxalatosuccinate(3-) + proton + Nicotinamide adenine dinucleotide phosphate - reduced | cytosol | 1.1.1.42 | BE46_RS17255 | -
Oxalosuccinate:NADP+ Oxidoreductase (Decarboxylating) Ec:1.1.1.42 | oxalatosuccinate(3-) + proton => 2-Oxoglutarate + Carbon dioxide | cytosol | 1.1.1.42 | BE46_RS17255 | -